Cardiolipin Biosynthesis CL(12:0/16:1(11Z)/16:1(11Z)/22:0) (PW007296)

Organism: Saccharomyces cerevisiae S288C
Source: YMDB

Reactions of these enzymes among the pathway's metabolites:
1. PA(12:0/16:1(11Z)) + Hydrogen Ion + Cytidine triphosphate => Pyrophosphate + CDP-DG(12:0/16:1(11Z)); enzyme: Phosphatidate cytidylyltransferase (CDS1), Phosphatidate cytidylyltransferase, mitochondrial (TAM41)
2. CDP-DG(12:0/16:1(11Z)) + Glycerol 3-phosphate => PGP(16:0/16:0) + Hydrogen Ion + Cytidine monophosphate; enzyme: CDP-diacylglycerol--glycerol-3-phosphate 3-phosphatidyltransferase (PGS1)
3. PGP(16:0/16:0) + water => phosphate + PG(16:0/16:0); enzyme: Phosphatidylglycerophosphatase GEP4, mitochondrial (GEP4)
4. PG(16:0/16:0) + CDP-DG(16:1(11Z)/22:0) => Cytidine monophosphate + Hydrogen Ion + CL(12:0/16:1(11Z)/16:1(11Z)/22:0); enzyme: Cardiolipin synthase (CRD1)
5. CL(12:0/16:1(11Z)/16:1(11Z)/22:0) => 1-MLCL(0:0/16:0/16:0/16:0); enzyme: Cld1p (N1P9W4)
6. 2-MLCL(16:0/16:0/16:0/0:0) => CL(12:0/16:1(11Z)/16:1(11Z)/22:0); enzyme: Taz1p (N1NWI7)

Proteins:
Probable 1-acyl-sn-glycerol-3-phosphate acyltransferase (SLC1, YDL052C, P33333); Glycerol-3-phosphate O-acyltransferase 1 (GPT1, YBL011W, P32784); Glycerol-3-phosphate O-acyltransferase 2 (GPT2, YKR067W, P36148); Lysophospholipid acyltransferase (ALE1, YOR175C, Q08548); CDP-diacylglycerol--glycerol-3-phosphate 3-phosphatidyltransferase (PGS1, YCL004W, P25578); Phosphatidate cytidylyltransferase (CDS1, YBR029C, P38221); Cardiolipin synthase (CRD1, YDL142C, Q07560); Lipase 5 (TGL5, YOR081C, Q12043); Lipase 4 (TGL4, YKR089C, P36165); Phosphatidylglycerophosphatase GEP4, mitochondrial (GEP4, YHR100C, P38812); Taz1p (N1NWI7); Cld1p (N1P9W4); Mitochondrial distribution and morphology protein 35 (MDM35, YKL053C-A, O60200); Mitochondrial distribution and morphology protein 10 (MDM10, YAL010C, P18409); Maintenance of mitochondrial morphology protein 1 (MMM1, YLL006W, P41800); Mitochondrial distribution and morphology protein 34 (MDM34, YGL219C, P53083); Phosphatidate cytidylyltransferase, mitochondrial (TAM41, YGR046W, P53230); Protein UPS1, mitochondrial (UPS1, YLR193C, Q05776); Lysophosphatidic acid:oleoyl-CoA acyltransferase 1 (LOA1, YPR139C, Q06508); Mitochondrial distribution and morphology protein 12 (MDM12, YOL009C, Q92328)

Metabolites:
Coenzyme A; Glycerol 3-phosphate; Pyrophosphate; LPA(16:0/0:0); Cytidine triphosphate; Palmityl-CoA; Dihydroxyacetone phosphate; Cytidine monophosphate; NADPH; NADP; hexadec-2-enoyl-CoA; palmitoyl-CoA; hydron; water; phosphate; PA(16:0/16:1(9Z)); CL(12:0/16:1(11Z)/16:1(11Z)/22:0); 1-MLCL(0:0/16:0/16:0/16:0); 2-MLCL(16:0/16:0/16:0/0:0); CDP-DG(12:0/16:1(11Z)); CDP-DG(16:1(11Z)/22:0); PA(12:0/16:1(11Z)); PGP(16:0/16:0); PG(16:0/16:0); Glycerone phosphate